newmethylococcus_new (xinlia/BuildGEM): Nicotinate and nicotinamide metabolism
Organism: an organism or community that the file does not name
15 reactions and 15 genes.

1. L-aspartate:NAD+ oxidoreductase (deaminating) (R07410)
   NAD+ + L-Aspartic acid → Hydron + Reduced nicotinamide adenine dinucleotide + Iminosuccinate  (cytoplasm)

2. NADPH:NAD+ oxidoreductase (R00112), EC 1.6.1.2
   Reduced nicotinamide adenine dinucleotide phosphate + NAD+ ⇌ NADP+ + Reduced nicotinamide adenine dinucleotide  (cytoplasm)
   Genes: MCA2767 and MCA2768

3. 5-phospho-alpha-D-ribose 1-diphosphate:nicotinate ligase (ADP, diphosphate-forming) (R01724), EC 6.3.4.21
   Adenosine 5'-diphosphate + Phosphoric acid + Diphosphoric acid + Nicotinic acid ribonucleotide ⇌ H2O + Hydron + ATP + 5-Phosphoribosyl 1-pyrophosphate + Nicotinic acid  (cytoplasm)
   Genes: MCA2760

4. Nicotinate-nucleotide:pyrophosphate phosphoribosyltransferase (carboxylating) (R03348), EC 2.4.2.19
   5-Phosphoribosyl 1-pyrophosphate + Quinolinate → Diphosphoric acid + CO2 + Nicotinic acid ribonucleotide  (cytoplasm)
   Genes: MCA3101

5. nicotinate D-ribonucleotide phosphohydrolase (R03346), EC 3.1.3.5, 3.1.3.-
   H2O + Nicotinic acid ribonucleotide → Phosphoric acid + Beta-D-Ribosylnicotinate  (cytoplasm)
   Genes: MCA0448 or MCA1322 or MCA2418 or MCA2982

6. ATP:nicotinamide-nucleotide adenylyltransferase (R03005), EC 2.7.7.1, 2.7.7.18
   ATP + Nicotinic acid ribonucleotide → Diphosphoric acid + Deamido-NAD  (cytoplasm)
   Genes: MCA1879

7. Deamido-NAD+:L-glutamine amido-ligase (AMP-forming) (R00257), EC 6.3.5.1
   H2O + ATP + L-Glutamine + Deamido-NAD → Diphosphoric acid + NAD+ + L-Glutamic acid + Adenosine 5'-monophosphate  (cytoplasm)
   Genes: MCA0969

8. nicotinamide-D-ribonucleotide amidohydrolase (R02322), EC 3.5.1.42
   H2O + beta-Nicotinamide mononucleotide ⇌ Ammonia + Nicotinic acid ribonucleotide  (cytoplasm)
   Genes: MCA0385

9. glycerone phosphate:iminosuccinate alkyltransferase (cyclizing) (R04292), EC 2.5.1.72
   3-Hydroxy-2-oxopropyl phosphate + Iminosuccinate → Phosphoric acid + 2 H2O + Quinolinate  (cytoplasm)
   Genes: MCA0376

10. L-aspartate:NADP+ oxidoreductase (deaminating) (R07407), EC 1.4.1.21
   NADP+ + L-Aspartic acid → Hydron + Reduced nicotinamide adenine dinucleotide phosphate + Iminosuccinate  (cytoplasm)

11. nicotinamide ribonucleotide phosphohydrolase (R02323), EC 3.1.3.5, 3.1.3.-
   H2O + beta-Nicotinamide mononucleotide → Phosphoric acid + N-Ribosylnicotinamide  (cytoplasm)
   Genes: MCA0448 or MCA1322 or MCA2418 or MCA2982

12. Nicotinamide amidohydrolase (R01268), EC 3.5.1.19
   H2O + Nicotinamide → Ammonia + Nicotinic acid  (cytoplasm)
   Genes: MCA2761

13. L-aspartate:oxygen oxidoreductase (R00481), EC 1.4.3.16
   Oxygen + L-Aspartic acid → Hydrogen peroxide + Iminosuccinate  (cytoplasm)
   Genes: MCA1472

14. ATP:nicotinamide-nucleotide adenylyltransferase (R00137), EC 2.7.7.1, 2.7.7.18
   ATP + beta-Nicotinamide mononucleotide → Diphosphoric acid + NAD+  (cytoplasm)
   Genes: MCA1879

15. ATP:NAD+ 2'-phosphotransferase (R00104), EC 2.7.1.23
   NAD+ + ATP → Adenosine 5'-diphosphate + NADP+  (cytoplasm)
   Genes: MCA1859